Vitamin B12 metabolism in Ureaplasma urealyticum 2033
Subsystem of AGORA2 Ureaplasma urealyticum 2033, a genome-scale metabolic model of Ureaplasma urealyticum 2033, version 2.01. It holds 5 reactions.

- ATP + Cobinamide + H+ <=> Adenosyl cobinamide + triphosphate(5-) in the cytosol. Cobinamide adenyltransferase (EC 2.5.1.17), no gene assigned. MetaNetX MNXR81868.
- Adenosyl cobinamide + ATP => Adenosyl cobinamide phosphate + ADP + H+ in the cytosol. Adenosyl cobinamide kinase (EC 2.7.1.156), no gene assigned. MetaNetX MNXR81559.
- Adenosyl cobinamide phosphate + GTP + H+ => Adenosine-GDP-cobinamide + Diphosphate in the cytosol. Adenosyl cobinamide phosphate guanyltransferase (EC 2.7.1.156), no gene assigned. MetaNetX MNXR356.
- Adenosine-GDP-cobinamide + N1-(alpha-D-ribosyl)-5,6-dimethylbenzimidazole => Adenosylcobalamin + GMP + H+ in the cytosol. Adenosylcobalamin 5-phosphate synthase (EC 3.1.3.73), no gene assigned. MetaNetX MNXR81563.
- N1-(5-Phospho-alpha-D-ribosyl)-5,6-dimethylbenzimidazole + H2O => phosphate + N1-(alpha-D-ribosyl)-5,6-dimethylbenzimidazole in the cytosol. alpha-ribazole 5-phosphate phosphatase (EC 3.1.3.-), no gene assigned. MetaNetX MNXR4671.